One subsystem of AGORA2 Mycobacterium abscessus 4S 0726 RA, a genome-scale metabolic model of Mycobacterium abscessus 4S 0726 RA, version 2.01: 144 reactions and 27 genes.
Reactions are grouped by the subsystem they have in other AGORA2 strains.

1. 1-tetradecanoyl-sn-glycerol 3-phosphate O-acyltransferase (n-C12:0), EC 2.3.1.51
   1-acyl-sn-glycerol 3-phosphate(2-) + Dodecanoyl-ACP (n-C12:0ACP) → acyl carrier protein + 1,2-didodecanoyl-sn-glycerol 3-phosphate  (cytoplasm)
   Genes: HJ85_RS22725 or HJ85_RS22720 or HJ85_RS12830 or HJ85_RS08460 or HJ85_RS19670

2. 2-methylbutanoyl-CoA[acyl-carrier-protein] transferase, EC 2.3.1.180
   2-methylbutanoyl-CoA(4-) + acyl carrier protein ⇌ 2-methylbutanoyl-ACP,2-methylbutyryl-ACP + CoA  (cytoplasm)
   Genes: HJ85_RS20040 or HJ85_RS09550 or HJ85_RS19915 or HJ85_RS13795 or HJ85_RS13790 or HJ85_RS15270 or HJ85_RS20480

3. 14-methyl-hexa-decanoyl-ACP[acyl-carrier-protein] transferase, EC 2.3.1.180
   14-methyl-hexa-decanoyl-ACP + CoA ⇌ acyl carrier protein + fa12coa,Anteiso-C17:0 CoA Anteisoheptadecanoyl-CoA  (cytoplasm)
   Genes: HJ85_RS09550 or HJ85_RS19915 or HJ85_RS13795 or HJ85_RS20040 or HJ85_RS20480 or HJ85_RS15270 or HJ85_RS13790

4. 12-methyl-tetra-decanoyl-ACP[acyl-carrier-protein] transferase, EC 2.3.1.180
   12-methyl-tetra-decanoyl-ACP + CoA ⇌ acyl carrier protein + fa4coa,Anteiso-C15:0 CoA Anteisopentadecanoyl-CoA  (cytoplasm)
   Genes: HJ85_RS20480 or HJ85_RS15270 or HJ85_RS13790 or HJ85_RS09550 or HJ85_RS19915 or HJ85_RS13795 or HJ85_RS20040

5. 2-methylpropionyl-CoA[acyl-carrier-protein] transferase, EC 2.3.1.180
   acyl carrier protein + isobutyryl-CoA(4-) ⇌ 2-methylpropionyl-ACP,isobutyryl-ACP + CoA  (cytoplasm)
   Genes: HJ85_RS20040 or HJ85_RS13795 or HJ85_RS09550 or HJ85_RS19915 or HJ85_RS13790 or HJ85_RS15270 or HJ85_RS20480

6. 14-methyl-pentadecanoyl-ACP[acyl-carrier-protein] transferase, EC 2.3.1.180
   14-methyl-pentadecanoyl-ACP + CoA ⇌ acyl carrier protein + fa6coa,Iso-C16:0 CoA Isohexadecanoyl-CoA  (cytoplasm)
   Genes: HJ85_RS20040 or HJ85_RS13795 or HJ85_RS09550 or HJ85_RS19915 or HJ85_RS13790 or HJ85_RS15270 or HJ85_RS20480

7. 15-methyl-hexa-decanoyl-ACP[acyl-carrier-protein] transferase, EC 2.3.1.180
   15-methyl-hexa-decanoyl-ACP + CoA ⇌ acyl carrier protein + fa11coa, Iso-C17:0 CoA Isoheptadecanoyl-CoA  (cytoplasm)
   Genes: HJ85_RS20040 or HJ85_RS13795 or HJ85_RS09550 or HJ85_RS19915 or HJ85_RS15270 or HJ85_RS13790 or HJ85_RS20480

8. 13-methyl-tetra-decanoyl-ACP[acyl-carrier-protein] transferase, EC 2.3.1.180
   13-methyl-tetra-decanoyl-ACP + CoA ⇌ acyl carrier protein + fa3coa,Iso-C15:0 CoA Isopentadecanoyl-CoA  (cytoplasm)
   Genes: HJ85_RS20040 or HJ85_RS09550 or HJ85_RS13795 or HJ85_RS19915 or HJ85_RS13790 or HJ85_RS15270 or HJ85_RS20480

9. 12-methyl-tridecanoyl-ACP[acyl-carrier-protein] transferase, EC 2.3.1.180
   12-methyl-tridecanoyl-ACP + CoA ⇌ acyl carrier protein + fa1coa,Iso-C14:0 CoA Isotetradecanoyl-CoA  (cytoplasm)
   Genes: HJ85_RS20040 or HJ85_RS13795 or HJ85_RS09550 or HJ85_RS19915 or HJ85_RS15270 or HJ85_RS13790 or HJ85_RS20480

10. 3-methylbutanoyl-CoA[acyl-carrier-protein] transferase, EC 2.3.1.180
   acyl carrier protein + Isovaleryl-CoA ⇌ 3-methylbutanoyl-ACP,isovaleryl-ACP + CoA  (cytoplasm)
   Genes: HJ85_RS13790 or HJ85_RS15270 or HJ85_RS20480 or HJ85_RS20040 or HJ85_RS19915 or HJ85_RS09550 or HJ85_RS13795

11. hexadecanoyl-ACP[acyl-carrier-protein] transferase, EC 2.3.1.180
   CoA + Palmitoyl-ACP (n-C16:0ACP) ⇌ acyl carrier protein + Palmitoyl-CoA (n-C16:0CoA)  (cytoplasm)
   Genes: HJ85_RS20040 or HJ85_RS13795 or HJ85_RS09550 or HJ85_RS19915 or HJ85_RS15270 or HJ85_RS13790 or HJ85_RS20480

12. stearyl-ACP[acyl-carrier-protein] transferase, EC 2.3.1.180
   CoA + Octadecanoyl-ACP (n-C18:0ACP) ⇌ acyl carrier protein + Stearoyl-CoA (n-C18:0CoA)  (cytoplasm)
   Genes: HJ85_RS15270 or HJ85_RS13790 or HJ85_RS20480 or HJ85_RS20040 or HJ85_RS19915 or HJ85_RS09550 or HJ85_RS13795

13. tetradecanoyl-ACP[acyl-carrier-protein] transferase, EC 2.3.1.180
   CoA + Myristoyl-ACP (n-C14:0ACP) ⇌ acyl carrier protein + Tetradecanoyl-CoA (n-C14:0CoA)  (cytoplasm)
   Genes: HJ85_RS20480 or HJ85_RS15270 or HJ85_RS13790 or HJ85_RS09550 or HJ85_RS13795 or HJ85_RS19915 or HJ85_RS20040

14. myristoyl-1-acylglycerol-3-phosphate O-acyltransferase, EC 2.3.1.51
   1-tetradecanoyl-sn-glycerol 3-phosphate + Tetradecanoyl-CoA (n-C14:0CoA) → CoA + 1,2-ditetradecanoyl-sn-glycerol 3-phosphate  (cytoplasm)
   Genes: HJ85_RS12830 or HJ85_RS22720 or HJ85_RS22725 or HJ85_RS19670 or HJ85_RS08460

15. CDP-diacylglycerol synthetase (n-C14:0), EC 2.7.7.41
   CTP + H+ + 1,2-ditetradecanoyl-sn-glycerol 3-phosphate → CDP-1,2-ditetradecanoylglycerol + Diphosphate  (cytoplasm)
   Genes: HJ85_RS09370

16. Phosphatidylglycerol synthase (n-C14:0), EC 2.7.8.5
   CDP-1,2-ditetradecanoylglycerol + Glycerol 3-phosphate → CMP + H+ + Phosphatidylglycerophosphate (ditetradecanoyl, n-C14:0)  (cytoplasm)
   Genes: HJ85_RS09930 or HJ85_RS10745 or HJ85_RS13115

17. Phosphatidylserine syntase (n-C14:0), EC 2.7.8.8
   CDP-1,2-ditetradecanoylglycerol + L-serine → CMP + H+ + phosphatidylserine (ditetradecanoyl, n-C14:0)  (cytoplasm)
   Genes: HJ85_RS20695

18. Phosphatidylserine decarboxylase (n-C14:0), EC 4.1.1.65
   H+ + phosphatidylserine (ditetradecanoyl, n-C14:0) → CO2 + phosphatidylethanolamine (ditetradecanoyl, n-C14:0)  (cytoplasm)
   Genes: HJ85_RS20690

19. stearoyl-1-acylglycerol-3-phosphate O-acyltransferase, EC 2.3.1.51
   1-octadecanoyl-sn-glycerol 3-phosphate + Stearoyl-CoA (n-C18:0CoA) → CoA + 1,2-dioctadecanoyl-sn-glycerol 3-phosphate  (cytoplasm)
   Genes: HJ85_RS19670 or HJ85_RS08460 or HJ85_RS12830 or HJ85_RS22720 or HJ85_RS22725

20. CDP-diacylglycerol synthetase (n-C18:0), EC 2.7.7.41
   CTP + H+ + 1,2-dioctadecanoyl-sn-glycerol 3-phosphate → CDP-1,2-dioctadecanoylglycerol + Diphosphate  (cytoplasm)
   Genes: HJ85_RS09370

21. Phosphatidylglycerol synthase (n-C18:0), EC 2.7.8.5
   CDP-1,2-dioctadecanoylglycerol + Glycerol 3-phosphate → CMP + H+ + Phosphatidylglycerophosphate (dioctadecanoyl, n-C18:0)  (cytoplasm)
   Genes: HJ85_RS09930 or HJ85_RS10745 or HJ85_RS13115

22. phosphatidylglycerol phosphate phosphatase (n-C18:0), EC 3.1.3.27
   H2O + Phosphatidylglycerophosphate (dioctadecanoyl, n-C18:0) → Phosphatidylglycerol (dioctadecanoyl, n-C18:0) + phosphate  (cytoplasm)

23. stearoyl-cardiolipin synthase, EC 2.7.8.-
   2 Phosphatidylglycerol (dioctadecanoyl, n-C18:0) ⇌ cardiolipin (tetraoctadecanoyl, n-C18:0) + Glycerol  (cytoplasm)

24. anteisoheptadecanoyl-cardiolipin synthase, EC 2.7.8.-
   2 Phosphatidylglycerol (14-methyl-hexadecanoyl, anteiso-C17) ⇌ cardiolipin (14-methyl-hexadecanoyl, anteiso-C17) + Glycerol  (cytoplasm)

25. isoheptadecanoyl-cardiolipin synthase, EC 2.7.8.-
   2 Phosphatidylglycerol (15-methyl-hexadecanoyl, iso-C17) ⇌ cardiolipin (15-methyl-hexadecanoyl, iso-C17) + Glycerol  (cytoplasm)

26. Glycerol Kinase, EC 2.7.1.30
   ATP + Glycerol → ADP + Glycerol 3-phosphate + H+  (cytoplasm)
   Genes: HJ85_RS21800

27. anteisoheptadecanoyl-glycerol-3-phosphate O-acyltransferase, EC 2.3.1.15
   fa12coa,Anteiso-C17:0 CoA Anteisoheptadecanoyl-CoA + Glycerol 3-phosphate → 1-anteisoheptadecanoyl-sn-glycerol 3-phosphate (14-methyl-hexadecanoyl, anteiso-C17) + CoA  (cytoplasm)

28. anteisoheptadecanoyl-1-acylglycerol-3-phosphate O-acyltransferase, EC 2.3.1.51
   1-anteisoheptadecanoyl-sn-glycerol 3-phosphate (14-methyl-hexadecanoyl, anteiso-C17) + fa12coa,Anteiso-C17:0 CoA Anteisoheptadecanoyl-CoA → CoA + 1,2-dianteisoheptadecanoyl-sn-glycerol 3-phosphate (14-methyl-hexadecanoyl, anteiso-C17)  (cytoplasm)
   Genes: HJ85_RS22725 or HJ85_RS12830 or HJ85_RS22720 or HJ85_RS08460 or HJ85_RS19670

29. anteisoheptadecanoyl-phosphatidate cytidylyltransferase, EC 2.7.7.41
   CTP + H+ + 1,2-dianteisoheptadecanoyl-sn-glycerol 3-phosphate (14-methyl-hexadecanoyl, anteiso-C17) → CDP-1,2-dianteisoheptadecanoylglycerol (14-methyl-hexadecanoyl, anteiso-C17) + Diphosphate  (cytoplasm)
   Genes: HJ85_RS09370

30. anteisoheptadecanoyl-CDPdiacylglycerolsn-glycerol-3-phosphate 3-phosphatidyltransferase, EC 2.7.8.5
   CDP-1,2-dianteisoheptadecanoylglycerol (14-methyl-hexadecanoyl, anteiso-C17) + Glycerol 3-phosphate → CMP + H+ + Phosphatidylglycerophosphate (14-methyl-hexadecanoyl, anteiso-C17)  (cytoplasm)
   Genes: HJ85_RS13115 or HJ85_RS09930 or HJ85_RS10745

31. anteisoheptadecanoyl-Phosphatidylglycerophosphate phosphohydrolase, EC 3.1.3.27
   H2O + Phosphatidylglycerophosphate (14-methyl-hexadecanoyl, anteiso-C17) → Phosphatidylglycerol (14-methyl-hexadecanoyl, anteiso-C17) + phosphate  (cytoplasm)

32. anteisoheptadecanoyl-CDPdiacylglycerol-serine O-phosphatidyltransferase, EC 2.7.8.8
   CDP-1,2-dianteisoheptadecanoylglycerol (14-methyl-hexadecanoyl, anteiso-C17) + L-serine → CMP + H+ + Phosphatidylserine (14-methyl-hexadecanoyl, anteiso-C17)  (cytoplasm)
   Genes: HJ85_RS20695

33. anteisoheptadecanoyl-phosphatidylserine decarboxylase, EC 4.1.1.65
   H+ + Phosphatidylserine (14-methyl-hexadecanoyl, anteiso-C17) → CO2 + Phosphatidylethanolamine (14-methyl-hexadecanoyl, anteiso-C17)  (cytoplasm)
   Genes: HJ85_RS20690

34. anteisoheptadecanoyl-phosphatidic acid phosphatase, EC 3.1.3.4
   H2O + 1,2-dianteisoheptadecanoyl-sn-glycerol 3-phosphate (14-methyl-hexadecanoyl, anteiso-C17) → 1,2-Dianteisoheptadecanoyl-sn-glycerol + phosphate  (cytoplasm)

35. anteisoheptadecanoyl-UDP-glucosyltransferase (monoglucosyl)
   1,2-Dianteisoheptadecanoyl-sn-glycerol + UDPglucose ⇌ H+ + Monoglucosyl-1,2 dianteisoheptadecanoylglycerol + UDP  (cytoplasm)

36. anteisoheptadecanoyl-UDP-glucosyltransferase (diglucosyl)
   Monoglucosyl-1,2 dianteisoheptadecanoylglycerol + UDPglucose ⇌ Diglucosyl-1,2 dianteisoheptadecanoylglycerol + H+ + UDP  (cytoplasm)

37. isoheptadecanoyl-glycerol-3-phosphate O-acyltransferase, EC 2.3.1.15
   Glycerol 3-phosphate + fa11coa, Iso-C17:0 CoA Isoheptadecanoyl-CoA → 1-isoheptadecanoyl-sn-glycerol 3-phosphate (15-methyl-hexadecanoyl, iso-C17) + CoA  (cytoplasm)

38. isoheptadecanoyl-1-acylglycerol-3-phosphate O-acyltransferase, EC 2.3.1.51
   1-isoheptadecanoyl-sn-glycerol 3-phosphate (15-methyl-hexadecanoyl, iso-C17) + fa11coa, Iso-C17:0 CoA Isoheptadecanoyl-CoA → CoA + 1,2-diisoheptadecanoyl-sn-glycerol 3-phosphate (15-methyl-hexadecanoyl, iso-C17)  (cytoplasm)
   Genes: HJ85_RS19670 or HJ85_RS08460 or HJ85_RS12830 or HJ85_RS22720 or HJ85_RS22725

39. isoheptadecanoyl-phosphatidate cytidylyltransferase, EC 2.7.7.41
   CTP + H+ + 1,2-diisoheptadecanoyl-sn-glycerol 3-phosphate (15-methyl-hexadecanoyl, iso-C17) → CDP-1,2-diisoheptadecanoylglycerol (15-methyl-hexadecanoyl, iso-C17) + Diphosphate  (cytoplasm)
   Genes: HJ85_RS09370

40. isoheptadecanoyl-CDPdiacylglycerolsn-glycerol-3-phosphate 3-phosphatidyltransferase, EC 2.7.8.5
   CDP-1,2-diisoheptadecanoylglycerol (15-methyl-hexadecanoyl, iso-C17) + Glycerol 3-phosphate → CMP + H+ + Phosphatidylglycerophosphate (15-methyl-hexadecanoyl, iso-C17)  (cytoplasm)
   Genes: HJ85_RS10745 or HJ85_RS09930 or HJ85_RS13115

41. isoheptadecanoyl-Phosphatidylglycerophosphate phosphohydrolase, EC 3.1.3.27
   H2O + Phosphatidylglycerophosphate (15-methyl-hexadecanoyl, iso-C17) → Phosphatidylglycerol (15-methyl-hexadecanoyl, iso-C17) + phosphate  (cytoplasm)

42. isoheptadecanoyl-CDPdiacylglycerol-serine O-phosphatidyltransferase, EC 2.7.8.8
   CDP-1,2-diisoheptadecanoylglycerol (15-methyl-hexadecanoyl, iso-C17) + L-serine → CMP + H+ + Phosphatidylserine (15-methyl-hexadecanoyl, iso-C17)  (cytoplasm)
   Genes: HJ85_RS20695

43. isoheptadecanoyl-phosphatidylserine decarboxylase, EC 4.1.1.65
   H+ + Phosphatidylserine (15-methyl-hexadecanoyl, iso-C17) → CO2 + Phosphatidylethanolamine (15-methyl-hexadecanoyl, iso-C17)  (cytoplasm)
   Genes: HJ85_RS20690

44. isoheptadecanoyl-phosphatidic acid phosphatase, EC 3.1.3.4
   H2O + 1,2-diisoheptadecanoyl-sn-glycerol 3-phosphate (15-methyl-hexadecanoyl, iso-C17) → 1,2-Diisoheptadecanoyl-sn-glycerol + phosphate  (cytoplasm)

45. glycerol-3-phosphate cytidylyltransferase, EC 2.7.7.39
   CTP + Glycerol 3-phosphate + H+ → CDPglycerol + Diphosphate  (cytoplasm)

46. Glycerol-3-Phosphate Dehydrogenase (NAD), EC 1.1.1.94
   Glycerol 3-phosphate + NAD+ ⇌ Dihydroxyacetone phosphate + H+ + NADH  (cytoplasm)
   Genes: HJ85_RS08810 or HJ85_RS05465

47. Alkaline Phosphatase, EC 3.1.3.1
   Dihydroxyacetone phosphate + H2O → glycerone + phosphate  (cytoplasm)
   Genes: HJ85_RS00110

48. glycerol-3-phosphate dehydrogenase (NADP), EC 1.1.1.94
   Glycerol 3-phosphate + NADP+ → Dihydroxyacetone phosphate + H+ + NADPH  (cytoplasm)
   Genes: HJ85_RS08810 or HJ85_RS05465

49. Phosphatidylglycerol synthase (n-C12:0), EC 2.7.8.5
   CDP-1,2-didodecanoylglycerol + Glycerol 3-phosphate → CMP + H+ + Phosphatidylglycerophosphate (didodecanoyl, n-C12:0)  (cytoplasm)
   Genes: HJ85_RS13115 or HJ85_RS09930 or HJ85_RS10745

50. Phosphatidylglycerol synthase (n-C14:1), EC 2.7.8.5
   CDP-1,2-ditetradec-7-enoylglycerol + Glycerol 3-phosphate → CMP + H+ + Phosphatidylglycerophosphate (ditetradec-7-enoyl, n-C14:1)  (cytoplasm)
   Genes: HJ85_RS13115 or HJ85_RS10745 or HJ85_RS09930

51. Phosphatidylglycerol synthase (n-C16:0), EC 2.7.8.5
   CDP-1,2-dihexadecanoylglycerol + Glycerol 3-phosphate → CMP + H+ + Phosphatidylglycerophosphate (dihexadecanoyl, n-C16:0)  (cytoplasm)
   Genes: HJ85_RS09930 or HJ85_RS10745 or HJ85_RS13115

52. Phosphatidylglycerol synthase (n-C16:1), EC 2.7.8.5
   CDP-1,2-dihexadec-9-enoylglycerol + Glycerol 3-phosphate → CMP + H+ + Phosphatidylglycerophosphate (dihexadec-9-enoyl, n-C16:1)  (cytoplasm)
   Genes: HJ85_RS10745 or HJ85_RS09930 or HJ85_RS13115

53. Phosphatidylglycerol synthase (n-C18:1), EC 2.7.8.5
   CDP-1,2-dioctadec-11-enoylglycerol + Glycerol 3-phosphate → CMP + H+ + Phosphatidylglycerophosphate (dioctadec-11-enoyl, n-C18:1)  (cytoplasm)
   Genes: HJ85_RS13115 or HJ85_RS10745 or HJ85_RS09930

54. anteisopentadecanoyl-CDPdiacylglycerolsn-glycerol-3-phosphate 3-phosphatidyltransferase, EC 2.7.8.5
   CDP-1,2-dianteisopentadecanoylglycerol (12-methyl-tetradecanoyl, anteiso-C15) + Glycerol 3-phosphate → CMP + H+ + Phosphatidylglycerophosphate (12-methyl-tetradecanoyl, anteiso-C15)  (cytoplasm)
   Genes: HJ85_RS10745 or HJ85_RS09930 or HJ85_RS13115

55. isotetradecanoyl-CDPdiacylglycerolsn-glycerol-3-phosphate 3-phosphatidyltransferase, EC 2.7.8.5
   CDP-1,2-diisotetradecanoylglycerol (12-methyl-tridecanoyl, iso-C14) + Glycerol 3-phosphate → CMP + H+ + Phosphatidylglycerophosphate (12-methyltridecanoyl, iso-C14)  (cytoplasm)
   Genes: HJ85_RS10745 or HJ85_RS09930 or HJ85_RS13115

56. isopentadecanoyl-CDPdiacylglycerolsn-glycerol-3-phosphate 3-phosphatidyltransferase, EC 2.7.8.5
   CDP-1,2-diisopentadecanoylglycerol (13-methyl-tetradecanoyl, iso-C15) + Glycerol 3-phosphate → CMP + H+ + Phosphatidylglycerophosphate (13-methyltetradecanoyl, iso-C15)  (cytoplasm)
   Genes: HJ85_RS13115 or HJ85_RS10745 or HJ85_RS09930

57. isohexadecanoyl-CDPdiacylglycerolsn-glycerol-3-phosphate 3-phosphatidyltransferase, EC 2.7.8.5
   CDP-1,2-diisohexadecanoylglycerol (14-methyl-pentadecanoyl, iso-C16) + Glycerol 3-phosphate → CMP + H+ + Phosphatidylglycerophosphate (14-methylpentadecanoyl, iso-C16)  (cytoplasm)
   Genes: HJ85_RS13115 or HJ85_RS10745 or HJ85_RS09930

58. Phosphatidylserine syntase (n-C18:0), EC 2.7.8.8
   CDP-1,2-dioctadecanoylglycerol + L-serine → CMP + H+ + phosphatidylserine (dioctadecanoyl, n-C18:0)  (cytoplasm)
   Genes: HJ85_RS20695

59. Phosphatidylserine decarboxylase (n-C18:0), EC 4.1.1.65
   H+ + phosphatidylserine (dioctadecanoyl, n-C18:0) → CO2 + phosphatidylethanolamine (dioctadecanoyl, n-C18:0)  (cytoplasm)
   Genes: HJ85_RS20690

60. palmitoyl-1-acylglycerol-3-phosphate O-acyltransferase, EC 2.3.1.51
   1-hexadecanoyl-sn-glycerol 3-phosphate + Palmitoyl-CoA (n-C16:0CoA) → CoA + 1,2-dihexadecanoyl-sn-glycerol 3-phosphate  (cytoplasm)
   Genes: HJ85_RS08460 or HJ85_RS19670 or HJ85_RS22725 or HJ85_RS12830 or HJ85_RS22720

61. CDP-diacylglycerol synthetase (n-C16:0), EC 2.7.7.41
   CTP + H+ + 1,2-dihexadecanoyl-sn-glycerol 3-phosphate → CDP-1,2-dihexadecanoylglycerol + Diphosphate  (cytoplasm)
   Genes: HJ85_RS09370

62. Phosphatidylserine syntase (n-C16:0), EC 2.7.8.8
   CDP-1,2-dihexadecanoylglycerol + L-serine → CMP + H+ + phosphatidylserine (dihexadecanoyl, n-C16:0)  (cytoplasm)
   Genes: HJ85_RS20695

63. Phosphatidylserine decarboxylase (n-C16:0), EC 4.1.1.65
   H+ + phosphatidylserine (dihexadecanoyl, n-C16:0) → CO2 + phosphatidylethanolamine (dihexadecanoyl, n-C16:0)  (cytoplasm)
   Genes: HJ85_RS20690

64. isotetradecanoyl-1-acylglycerol-3-phosphate O-acyltransferase, EC 2.3.1.51
   1-isotetradecanoyl-sn-glycerol 3-phosphate (12-methyl-tridecanoyl, iso-C14) + fa1coa,Iso-C14:0 CoA Isotetradecanoyl-CoA → CoA + H+ + 1,2-diisotetradecanoyl-sn-glycerol 3-phosphate (12-methyl-tridecanoyl, iso-C14)  (cytoplasm)
   Genes: HJ85_RS08460 or HJ85_RS19670 or HJ85_RS22725 or HJ85_RS12830 or HJ85_RS22720

65. isotetradecanoyl-phosphatidate cytidylyltransferase, EC 2.7.7.41
   CTP + H+ + 1,2-diisotetradecanoyl-sn-glycerol 3-phosphate (12-methyl-tridecanoyl, iso-C14) → CDP-1,2-diisotetradecanoylglycerol (12-methyl-tridecanoyl, iso-C14) + Diphosphate  (cytoplasm)
   Genes: HJ85_RS09370

66. isotetradecanoyl-CDPdiacylglycerol-serine O-phosphatidyltransferase, EC 2.7.8.8
   CDP-1,2-diisotetradecanoylglycerol (12-methyl-tridecanoyl, iso-C14) + L-serine → CMP + H+ + Phosphatidylserine (12-methyl-tridecanoyl, iso-C14)  (cytoplasm)
   Genes: HJ85_RS20695

67. isotetradecanoyl-phosphatidylserine decarboxylase, EC 4.1.1.65
   H+ + Phosphatidylserine (12-methyl-tridecanoyl, iso-C14) → CO2 + Phosphatidylethanolamine (12-methyl-tridecanoyl, iso-C14)  (cytoplasm)
   Genes: HJ85_RS20690

68. isopentadecanoyl-1-acylglycerol-3-phosphate O-acyltransferase, EC 2.3.1.51
   1-isopentadecanoyl-sn-glycerol 3-phosphate (13-methyl-tetradecanoyl, iso-C15) + fa3coa,Iso-C15:0 CoA Isopentadecanoyl-CoA → CoA + H+ + 1,2-diisopentadecanoyl-sn-glycerol 3-phosphate (13-methyl-tetradecanoyl, iso-C15)  (cytoplasm)
   Genes: HJ85_RS12830 or HJ85_RS22720 or HJ85_RS22725 or HJ85_RS19670 or HJ85_RS08460

69. isopentadecanoyl-phosphatidate cytidylyltransferase, EC 2.7.7.41
   CTP + H+ + 1,2-diisopentadecanoyl-sn-glycerol 3-phosphate (13-methyl-tetradecanoyl, iso-C15) → CDP-1,2-diisopentadecanoylglycerol (13-methyl-tetradecanoyl, iso-C15) + Diphosphate  (cytoplasm)
   Genes: HJ85_RS09370

70. isopentadecanoyl-CDPdiacylglycerol-serine O-phosphatidyltransferase, EC 2.7.8.8
   CDP-1,2-diisopentadecanoylglycerol (13-methyl-tetradecanoyl, iso-C15) + L-serine → CMP + H+ + Phosphatidylserine (13-methyl-tetradecanoyl, iso-C15)  (cytoplasm)
   Genes: HJ85_RS20695

71. isopentadecanoyl-phosphatidylserine decarboxylase, EC 4.1.1.65
   H+ + Phosphatidylserine (13-methyl-tetradecanoyl, iso-C15) → CO2 + Phosphatidylethanolamine (13-methyl-tetradecanoyl, iso-C15)  (cytoplasm)
   Genes: HJ85_RS20690

72. isohexadecanoyl-1-acylglycerol-3-phosphate O-acyltransferase, EC 2.3.1.51
   1-isohexadecanoyl-sn-glycerol 3-phosphate (14-methyl-pentadecanoyl, iso-C16) + fa6coa,Iso-C16:0 CoA Isohexadecanoyl-CoA → CoA + H+ + 1,2-diisohexadecanoyl-sn-glycerol 3-phosphate (14-methyl-pentadecanoyl, iso-C16)  (cytoplasm)
   Genes: HJ85_RS22725 or HJ85_RS22720 or HJ85_RS12830 or HJ85_RS08460 or HJ85_RS19670

73. isohexadecanoyl-phosphatidate cytidylyltransferase, EC 2.7.7.41
   CTP + H+ + 1,2-diisohexadecanoyl-sn-glycerol 3-phosphate (14-methyl-pentadecanoyl, iso-C16) → CDP-1,2-diisohexadecanoylglycerol (14-methyl-pentadecanoyl, iso-C16) + Diphosphate  (cytoplasm)
   Genes: HJ85_RS09370

74. isohexadecanoyl-CDPdiacylglycerol-serine O-phosphatidyltransferase, EC 2.7.8.8
   CDP-1,2-diisohexadecanoylglycerol (14-methyl-pentadecanoyl, iso-C16) + L-serine → CMP + H+ + Phosphatidylserine (14-methyl-pentadecanoyl, iso-C16)  (cytoplasm)
   Genes: HJ85_RS20695

75. isohexadecanoyl-phosphatidylserine decarboxylase, EC 4.1.1.65
   H+ + Phosphatidylserine (14-methyl-pentadecanoyl, iso-C16) → CO2 + Phosphatidylethanolamine (14-methyl-pentadecanoyl, iso-C16)  (cytoplasm)
   Genes: HJ85_RS20690

76. anteisopentadecanoyl-1-acylglycerol-3-phosphate O-acyltransferase, EC 2.3.1.51
   1-anteisopentadecanoyl-sn-glycerol 3-phosphate (12-methyl-tetradecanoyl, anteiso-C15) + fa4coa,Anteiso-C15:0 CoA Anteisopentadecanoyl-CoA → CoA + H+ + 1,2-dianteisopentadecanoyl-sn-glycerol 3-phosphate (12-methyl-tetradecanoyl, anteiso-C15)  (cytoplasm)
   Genes: HJ85_RS08460 or HJ85_RS19670 or HJ85_RS22725 or HJ85_RS22720 or HJ85_RS12830

77. anteisopentadecanoyl-phosphatidate cytidylyltransferase, EC 2.7.7.41
   CTP + H+ + 1,2-dianteisopentadecanoyl-sn-glycerol 3-phosphate (12-methyl-tetradecanoyl, anteiso-C15) → CDP-1,2-dianteisopentadecanoylglycerol (12-methyl-tetradecanoyl, anteiso-C15) + Diphosphate  (cytoplasm)
   Genes: HJ85_RS09370

78. anteisopentadecanoyl-CDPdiacylglycerol-serine O-phosphatidyltransferase, EC 2.7.8.8
   CDP-1,2-dianteisopentadecanoylglycerol (12-methyl-tetradecanoyl, anteiso-C15) + L-serine → CMP + H+ + Phosphatidylserine (12-methyl-tetradecanoyl, anteiso-C15)  (cytoplasm)
   Genes: HJ85_RS20695

79. anteisopentadecanoyl-phosphatidylserine decarboxylase, EC 4.1.1.65
   H+ + Phosphatidylserine (12-methyl-tetradecanoyl, anteiso-C15) → CO2 + Phosphatidylethanolamine (12-methyl-tetradecanoyl, anteiso-C15)  (cytoplasm)
   Genes: HJ85_RS20690

80. CDP-diacylglycerol synthetase (n-C12:0), EC 2.7.7.41
   CTP + H+ + 1,2-didodecanoyl-sn-glycerol 3-phosphate → CDP-1,2-didodecanoylglycerol + Diphosphate  (cytoplasm)
   Genes: HJ85_RS09370

81. Phosphatidylserine syntase (n-C12:0), EC 2.7.8.8
   CDP-1,2-didodecanoylglycerol + L-serine → CMP + H+ + phosphatidylserine (didodecanoyl, n-C12:0)  (cytoplasm)
   Genes: HJ85_RS20695

82. Phosphatidylserine decarboxylase (n-C12:0), EC 4.1.1.65
   H+ + phosphatidylserine (didodecanoyl, n-C12:0) → CO2 + phosphatidylethanolamine (didodecanoyl, n-C12:0)  (cytoplasm)
   Genes: HJ85_RS20690

83. 1-tetradecanoyl-sn-glycerol 3-phosphate O-acyltransferase (n-C14:0), EC 2.3.1.51
   1-tetradecanoyl-sn-glycerol 3-phosphate + Myristoyl-ACP (n-C14:0ACP) → acyl carrier protein + 1,2-ditetradecanoyl-sn-glycerol 3-phosphate  (cytoplasm)
   Genes: HJ85_RS22725 or HJ85_RS12830 or HJ85_RS22720 or HJ85_RS08460 or HJ85_RS19670

84. 1-tetradec-7-enoyl-sn-glycerol 3-phosphate O-acyltransferase (n-C14:1), EC 2.3.1.51
   1-tetradec-7-enoyl-sn-glycerol 3-phosphate + cis-tetradec-7-enoyl-[acyl-carrier protein] (n-C14:1) → acyl carrier protein + 1,2-ditetradec-7-enoyl-sn-glycerol 3-phosphate  (cytoplasm)
   Genes: HJ85_RS19670 or HJ85_RS08460 or HJ85_RS12830 or HJ85_RS22720 or HJ85_RS22725

85. CDP-diacylglycerol synthetase (n-C14:1), EC 2.7.7.41
   CTP + H+ + 1,2-ditetradec-7-enoyl-sn-glycerol 3-phosphate → CDP-1,2-ditetradec-7-enoylglycerol + Diphosphate  (cytoplasm)
   Genes: HJ85_RS09370

86. Phosphatidylserine syntase (n-C14:1), EC 2.7.8.8
   CDP-1,2-ditetradec-7-enoylglycerol + L-serine → CMP + H+ + phosphatidylserine (ditetradec-7-enoyl, n-C14:1)  (cytoplasm)
   Genes: HJ85_RS20695

87. Phosphatidylserine decarboxylase (n-C14:1), EC 4.1.1.65
   H+ + phosphatidylserine (ditetradec-7-enoyl, n-C14:1) → CO2 + phosphatidylethanolamine (ditetradec-7-enoyl, n-C14:1)  (cytoplasm)
   Genes: HJ85_RS20690

88. 1-hexadecanoyl-sn-glycerol 3-phosphate O-acyltransferase (n-C16:0), EC 2.3.1.51
   1-hexadecanoyl-sn-glycerol 3-phosphate + Palmitoyl-ACP (n-C16:0ACP) → acyl carrier protein + 1,2-dihexadecanoyl-sn-glycerol 3-phosphate  (cytoplasm)
   Genes: HJ85_RS19670 or HJ85_RS08460 or HJ85_RS22720 or HJ85_RS12830 or HJ85_RS22725

89. 1-hexadec-7-enoyl-sn-glycerol 3-phosphate O-acyltransferase (n-C16:1), EC 2.3.1.51
   1-hexadec-9-enoyl-sn-glycerol 3-phosphate + cis-hexadec-9-enoyl-[acyl-carrier protein] (n-C16:1) → acyl carrier protein + 1,2-dihexadec-9-enoyl-sn-glycerol 3-phosphate  (cytoplasm)
   Genes: HJ85_RS22720 or HJ85_RS12830 or HJ85_RS22725 or HJ85_RS19670 or HJ85_RS08460

90. CDP-diacylglycerol synthetase (n-C16:1), EC 2.7.7.41
   CTP + H+ + 1,2-dihexadec-9-enoyl-sn-glycerol 3-phosphate → CDP-1,2-dihexadec-9-enoylglycerol + Diphosphate  (cytoplasm)
   Genes: HJ85_RS09370

91. Phosphatidylserine syntase (n-C16:1), EC 2.7.8.8
   CDP-1,2-dihexadec-9-enoylglycerol + L-serine → CMP + H+ + phosphatidylserine (dihexadec-9-enoyl, n-C16:1)  (cytoplasm)
   Genes: HJ85_RS20695

92. Phosphatidylserine decarboxylase (n-C16:1), EC 4.1.1.65
   H+ + phosphatidylserine (dihexadec-9-enoyl, n-C16:1) → CO2 + phosphatidylethanolamine (dihexadec-9enoyl, n-C16:1)  (cytoplasm)
   Genes: HJ85_RS20690

93. 1-octadecanoyl-sn-glycerol 3-phosphate O-acyltransferase (n-C18:0), EC 2.3.1.51
   1-octadecanoyl-sn-glycerol 3-phosphate + Octadecanoyl-ACP (n-C18:0ACP) → acyl carrier protein + 1,2-dioctadecanoyl-sn-glycerol 3-phosphate  (cytoplasm)
   Genes: HJ85_RS19670 or HJ85_RS08460 or HJ85_RS22720 or HJ85_RS12830 or HJ85_RS22725

94. 1-octadec-7-enoyl-sn-glycerol 3-phosphate O-acyltransferase (n-C18:1), EC 2.3.1.51
   1-octadec-11-enoyl-sn-glycerol 3-phosphate + cis-octadec-11-enoyl-[acyl-carrier protein] (n-C18:1) → acyl carrier protein + 1,2-dioctadec-11-enoyl-sn-glycerol 3-phosphate  (cytoplasm)
   Genes: HJ85_RS22725 or HJ85_RS12830 or HJ85_RS22720 or HJ85_RS08460 or HJ85_RS19670

95. CDP-diacylglycerol synthetase (n-C18:1), EC 2.7.7.41
   CTP + H+ + 1,2-dioctadec-11-enoyl-sn-glycerol 3-phosphate → CDP-1,2-dioctadec-11-enoylglycerol + Diphosphate  (cytoplasm)
   Genes: HJ85_RS09370

96. Phosphatidylserine syntase (n-C18:1), EC 2.7.8.8
   CDP-1,2-dioctadec-11-enoylglycerol + L-serine → CMP + H+ + phosphatidylserine (dioctadec-11-enoyl, n-C18:1)  (cytoplasm)
   Genes: HJ85_RS20695

97. Phosphatidylserine decarboxylase (n-C18:1), EC 4.1.1.65
   H+ + phosphatidylserine (dioctadec-11-enoyl, n-C18:1) → CO2 + phosphatidylethanolamine (dioctadec-11-enoyl, n-C18:1)  (cytoplasm)
   Genes: HJ85_RS20690

98. 6-carboxyhexanoate-CoA ligase, EC 6.2.1.14
   ATP + CoA + Pimelate → AMP + Pimeloyl-CoA + Diphosphate  (cytoplasm)

99. diacylglycerol kinase (n-C18:0), EC 2.7.1.107
   1,2-Diacyl-sn-glycerol (dioctadecanoyl, n-C18:0) + ATP → ADP + H+ + 1,2-dioctadecanoyl-sn-glycerol 3-phosphate  (cytoplasm)

100. Glycerophosphodiester Phosphodiesterase (Glycerophosphocholine), EC 3.1.4.2, 3.1.4.46
   sn-Glycero-3-phosphocholine + H2O → Choline + Glycerol 3-phosphate + H+  (cytoplasm)
   Genes: HJ85_RS21015 or HJ85_RS22940

101. Lysophospholipase L1 (2-acylglycerophosphotidate, n-C12:0), EC 3.1.1.5
   1-acyl-sn-glycerol 3-phosphate(2-) + H2O → laurate + Glycerol 3-phosphate + H+  (cytoplasm)
   Genes: HJ85_RS02270 or HJ85_RS09485 or HJ85_RS02760

102. Lysophospholipase L1 (2-acylglycerophosphotidate, n-C14:0), EC 3.1.1.5
   1-tetradecanoyl-sn-glycerol 3-phosphate + H2O → Glycerol 3-phosphate + H+ + tetradecanoate (n-C14:0)  (cytoplasm)
   Genes: HJ85_RS02270 or HJ85_RS02760 or HJ85_RS09485

103. Lysophospholipase L1 (2-acylglycerophosphotidate, n-C14:1), EC 3.1.1.5
   1-tetradec-7-enoyl-sn-glycerol 3-phosphate + H2O → Glycerol 3-phosphate + H+ + tetradecenoate (n-C14:1)  (cytoplasm)
   Genes: HJ85_RS09485 or HJ85_RS02760 or HJ85_RS02270

104. Lysophospholipase L1 (2-acylglycerophosphotidate, n-C16:0), EC 3.1.1.5
   1-hexadecanoyl-sn-glycerol 3-phosphate + H2O → Glycerol 3-phosphate + H+ + Hexadecanoate (n-C16:0)  (cytoplasm)
   Genes: HJ85_RS02270 or HJ85_RS09485 or HJ85_RS02760

105. Lysophospholipase L1 (2-acylglycerophosphotidate, n-C16:1), EC 3.1.1.5
   1-hexadec-9-enoyl-sn-glycerol 3-phosphate + H2O → Glycerol 3-phosphate + H+ + Hexadecenoate (n-C16:1)  (cytoplasm)
   Genes: HJ85_RS09485 or HJ85_RS02760 or HJ85_RS02270

106. Lysophospholipase L1 (2-acylglycerophosphotidate, n-C18:0), EC 3.1.1.5
   1-octadecanoyl-sn-glycerol 3-phosphate + H2O → Glycerol 3-phosphate + H+ + octadecanoate (n-C18:0)  (cytoplasm)
   Genes: HJ85_RS02760 or HJ85_RS09485 or HJ85_RS02270

107. Lysophospholipase L1 (2-acylglycerophosphotidate, n-C18:1), EC 3.1.1.5
   1-octadec-11-enoyl-sn-glycerol 3-phosphate + H2O → Glycerol 3-phosphate + H+ + octadecenoate (n-C18:1)  (cytoplasm)
   Genes: HJ85_RS02270 or HJ85_RS02760 or HJ85_RS09485

108. Lysophospholipase L1 (2-acylglycerophosphoethanolamine, n-C12:0), EC 3.1.1.5
   1-Acyl-sn-glycero-3-phosphoethanolamine (n-C12:0) + H2O → laurate + sn-Glycero-3-phosphoethanolamine + H+  (cytoplasm)
   Genes: HJ85_RS02270 or HJ85_RS02760 or HJ85_RS09485

109. Glycerophosphodiester phosphodiesterase (Glycerophosphoethanolamine), EC 3.1.4.46
   sn-Glycero-3-phosphoethanolamine + H2O → Ethanolamine + Glycerol 3-phosphate + H+  (cytoplasm)
   Genes: HJ85_RS22940 or HJ85_RS21015

110. Lysophospholipase L1 (2-acylglycerophosphoethanolamine, n-C14:0), EC 3.1.1.5
   1-Acyl-sn-glycero-3-phosphoethanolamine (n-C14:0) + H2O → sn-Glycero-3-phosphoethanolamine + H+ + tetradecanoate (n-C14:0)  (cytoplasm)
   Genes: HJ85_RS02270 or HJ85_RS02760 or HJ85_RS09485

111. Lysophospholipase L1 (2-acylglycerophosphoethanolamine, n-C14:1), EC 3.1.1.5
   1-Acyl-sn-glycero-3-phosphoethanolamine (n-C14:1) + H2O → sn-Glycero-3-phosphoethanolamine + H+ + tetradecenoate (n-C14:1)  (cytoplasm)
   Genes: HJ85_RS02270 or HJ85_RS09485 or HJ85_RS02760

112. Lysophospholipase L1 (2-acylglycerophosphoethanolamine, n-C16:0), EC 3.1.1.5
   1-Acyl-sn-glycero-3-phosphoethanolamine (n-C16:0) + H2O → sn-Glycero-3-phosphoethanolamine + H+ + Hexadecanoate (n-C16:0)  (cytoplasm)
   Genes: HJ85_RS02760 or HJ85_RS09485 or HJ85_RS02270

113. Lysophospholipase L1 (2-acylglycerophosphoethanolamine, n-C16:1), EC 3.1.1.5
   1-Acyl-sn-glycero-3-phosphoethanolamine (n-C16:1) + H2O → sn-Glycero-3-phosphoethanolamine + H+ + Hexadecenoate (n-C16:1)  (cytoplasm)
   Genes: HJ85_RS02270 or HJ85_RS02760 or HJ85_RS09485

114. Lysophospholipase L1 (2-acylglycerophosphoethanolamine, n-C18:0), EC 3.1.1.5
   1-Acyl-sn-glycero-3-phosphoethanolamine (n-C18:0) + H2O → sn-Glycero-3-phosphoethanolamine + H+ + octadecanoate (n-C18:0)  (cytoplasm)
   Genes: HJ85_RS09485 or HJ85_RS02760 or HJ85_RS02270

115. Lysophospholipase L1 (2-acylglycerophosphoethanolamine, n-C18:1), EC 3.1.1.5
   1-Acyl-sn-glycero-3-phosphoethanolamine (n-C18:1) + H2O → sn-Glycero-3-phosphoethanolamine + H+ + octadecenoate (n-C18:1)  (cytoplasm)
   Genes: HJ85_RS02270 or HJ85_RS02760 or HJ85_RS09485

116. Lysophospholipase L1 (2-acylglycerophosphoglycerol, n-C12:0), EC 3.1.1.5
   1-Acyl-sn-glycero-3-phosphoglycerol (n-C12:0) + H2O → laurate + Glycerophosphoglycerol + H+  (cytoplasm)
   Genes: HJ85_RS02270 or HJ85_RS02760 or HJ85_RS09485

117. Glycerophosphodiester phosphodiesterase (Glycerophosphoglycerol), EC 3.1.4.46
   Glycerophosphoglycerol + H2O → Glycerol 3-phosphate + Glycerol + H+  (cytoplasm)
   Genes: HJ85_RS21015 or HJ85_RS22940

118. Lysophospholipase L1 (2-acylglycerophosphoglycerol, n-C14:0), EC 3.1.1.5
   1-Acyl-sn-glycero-3-phosphoglycerol (n-C14:0) + H2O → Glycerophosphoglycerol + H+ + tetradecanoate (n-C14:0)  (cytoplasm)
   Genes: HJ85_RS09485 or HJ85_RS02760 or HJ85_RS02270

119. Lysophospholipase L1 (2-acylglycerophosphoglycerol, n-C14:1), EC 3.1.1.5
   1-Acyl-sn-glycero-3-phosphoglycerol (n-C14:1) + H2O → Glycerophosphoglycerol + H+ + tetradecenoate (n-C14:1)  (cytoplasm)
   Genes: HJ85_RS02270 or HJ85_RS02760 or HJ85_RS09485

120. Lysophospholipase L1 (2-acylglycerophosphoglycerol, n-C16:0), EC 3.1.1.5
   1-Acyl-sn-glycero-3-phosphoglycerol (n-C16:0) + H2O → Glycerophosphoglycerol + H+ + Hexadecanoate (n-C16:0)  (cytoplasm)
   Genes: HJ85_RS02270 or HJ85_RS02760 or HJ85_RS09485

121. Lysophospholipase L1 (2-acylglycerophosphoglycerol, n-C16:1), EC 3.1.1.5
   1-Acyl-sn-glycero-3-phosphoglycerol (n-C16:1) + H2O → Glycerophosphoglycerol + H+ + Hexadecenoate (n-C16:1)  (cytoplasm)
   Genes: HJ85_RS02270 or HJ85_RS09485 or HJ85_RS02760

122. Lysophospholipase L1 (2-acylglycerophosphoglycerol, n-C18:0), EC 3.1.1.5
   1-Acyl-sn-glycero-3-phosphoglycerol (n-C18:0) + H2O → Glycerophosphoglycerol + H+ + octadecanoate (n-C18:0)  (cytoplasm)
   Genes: HJ85_RS02270 or HJ85_RS02760 or HJ85_RS09485

123. Lysophospholipase L1 (2-acylglycerophosphoglycerol, n-C18:1), EC 3.1.1.5
   1-Acyl-sn-glycero-3-phosphoglycerol (n-C18:1) + H2O → Glycerophosphoglycerol + H+ + octadecenoate (n-C18:1)  (cytoplasm)
   Genes: HJ85_RS09485 or HJ85_RS02760 or HJ85_RS02270

124. Lysophospholipase L2 (2-acylglycerophosphotidate, n-C12:0), EC 3.1.1.5
   2-dodecanoyl-sn-glycerol 3-phosphate + H2O → laurate + Glycerol 3-phosphate + 2 H+  (cytoplasm)
   Genes: HJ85_RS02270 or HJ85_RS02760 or HJ85_RS09485

125. Lysophospholipase L2 (2-acylglycerophosphotidate, n-C14:0), EC 3.1.1.5
   2-tetradecanoyl-sn-glycerol 3-phosphate + H2O → Glycerol 3-phosphate + 2 H+ + tetradecanoate (n-C14:0)  (cytoplasm)
   Genes: HJ85_RS09485 or HJ85_RS02760 or HJ85_RS02270

126. Lysophospholipase L2 (2-acylglycerophosphotidate, n-C14:1), EC 3.1.1.5
   2-tetradec-7-enoyl-sn-glycerol 3-phosphate + H2O → Glycerol 3-phosphate + 2 H+ + tetradecenoate (n-C14:1)  (cytoplasm)
   Genes: HJ85_RS02270 or HJ85_RS02760 or HJ85_RS09485

127. Lysophospholipase L2 (2-acylglycerophosphotidate, n-C16:0), EC 3.1.1.5
   2-hexadecanoyl-sn-glycerol 3-phosphate + H2O → Glycerol 3-phosphate + 2 H+ + Hexadecanoate (n-C16:0)  (cytoplasm)
   Genes: HJ85_RS02760 or HJ85_RS09485 or HJ85_RS02270

128. Lysophospholipase L2 (2-acylglycerophosphotidate, n-C16:1), EC 3.1.1.5
   2-hexadec-9-enoyl-sn-glycerol 3-phosphate + H2O → Glycerol 3-phosphate + 2 H+ + Hexadecenoate (n-C16:1)  (cytoplasm)
   Genes: HJ85_RS02270 or HJ85_RS09485 or HJ85_RS02760

129. Lysophospholipase L2 (2-acylglycerophosphotidate, n-C18:0), EC 3.1.1.5
   2-octadecanoyl-sn-glycerol 3-phosphate + H2O → Glycerol 3-phosphate + 2 H+ + octadecanoate (n-C18:0)  (cytoplasm)
   Genes: HJ85_RS09485 or HJ85_RS02760 or HJ85_RS02270

130. Lysophospholipase L2 (2-acylglycerophosphotidate, n-C18:1), EC 3.1.1.5
   2-octadec-11-enoyl-sn-glycerol 3-phosphate + H2O → Glycerol 3-phosphate + 2 H+ + octadecenoate (n-C18:1)  (cytoplasm)
   Genes: HJ85_RS02270 or HJ85_RS02760 or HJ85_RS09485

131. Lysophospholipase L2 (2-acylglycerophosphoethanolamine, n-C12:0), EC 3.1.1.5
   2-Acyl-sn-glycero-3-phosphoethanolamine (n-C12:0) + H2O → laurate + sn-Glycero-3-phosphoethanolamine + H+  (cytoplasm)
   Genes: HJ85_RS09485 or HJ85_RS02760 or HJ85_RS02270

132. Lysophospholipase L2 (2-acylglycerophosphoethanolamine, n-C14:0), EC 3.1.1.5
   2-Acyl-sn-glycero-3-phosphoethanolamine (n-C14:0) + H2O → sn-Glycero-3-phosphoethanolamine + H+ + tetradecanoate (n-C14:0)  (cytoplasm)
   Genes: HJ85_RS02760 or HJ85_RS09485 or HJ85_RS02270

133. Lysophospholipase L2 (2-acylglycerophosphoethanolamine, n-C14:1), EC 3.1.1.5
   2-Acyl-sn-glycero-3-phosphoethanolamine (n-C14:1) + H2O → sn-Glycero-3-phosphoethanolamine + H+ + tetradecenoate (n-C14:1)  (cytoplasm)
   Genes: HJ85_RS02270 or HJ85_RS09485 or HJ85_RS02760

134. Lysophospholipase L2 (2-acylglycerophosphoethanolamine, n-C16:0), EC 3.1.1.5
   2-Acyl-sn-glycero-3-phosphoethanolamine (n-C16:0) + H2O → sn-Glycero-3-phosphoethanolamine + H+ + Hexadecanoate (n-C16:0)  (cytoplasm)
   Genes: HJ85_RS02760 or HJ85_RS09485 or HJ85_RS02270

135. Lysophospholipase L2 (2-acylglycerophosphoethanolamine, n-C16:1), EC 3.1.1.5
   2-Acyl-sn-glycero-3-phosphoethanolamine (n-C16:1) + H2O → sn-Glycero-3-phosphoethanolamine + H+ + Hexadecenoate (n-C16:1)  (cytoplasm)
   Genes: HJ85_RS02760 or HJ85_RS09485 or HJ85_RS02270

136. Lysophospholipase L2 (2-acylglycerophosphoethanolamine, n-C18:0), EC 3.1.1.5
   2-Acyl-sn-glycero-3-phosphoethanolamine (n-C18:0) + H2O → sn-Glycero-3-phosphoethanolamine + H+ + octadecanoate (n-C18:0)  (cytoplasm)
   Genes: HJ85_RS09485 or HJ85_RS02760 or HJ85_RS02270

137. Lysophospholipase L2 (2-acylglycerophosphoethanolamine, n-C18:1), EC 3.1.1.5
   2-Acyl-sn-glycero-3-phosphoethanolamine (n-C18:1) + H2O → sn-Glycero-3-phosphoethanolamine + H+ + octadecenoate (n-C18:1)  (cytoplasm)
   Genes: HJ85_RS02760 or HJ85_RS09485 or HJ85_RS02270

138. Lysophospholipase L2 (2-acylglycerophosphoglycerol, n-C12:0), EC 3.1.1.5
   2-Acyl-sn-glycero-3-phosphoglycerol (n-C12:0) + H2O → laurate + Glycerophosphoglycerol + H+  (cytoplasm)
   Genes: HJ85_RS09485 or HJ85_RS02760 or HJ85_RS02270

139. Lysophospholipase L2 (2-acylglycerophosphoglycerol, n-C14:0), EC 3.1.1.5
   2-Acyl-sn-glycero-3-phosphoglycerol (n-C14:0) + H2O → Glycerophosphoglycerol + H+ + tetradecanoate (n-C14:0)  (cytoplasm)
   Genes: HJ85_RS02760 or HJ85_RS09485 or HJ85_RS02270

140. Lysophospholipase L2 (2-acylglycerophosphoglycerol, n-C14:1), EC 3.1.1.5
   2-Acyl-sn-glycero-3-phosphoglycerol (n-C14:1) + H2O → Glycerophosphoglycerol + H+ + tetradecenoate (n-C14:1)  (cytoplasm)
   Genes: HJ85_RS02270 or HJ85_RS09485 or HJ85_RS02760

141. Lysophospholipase L2 (2-acylglycerophosphoglycerol, n-C16:0), EC 3.1.1.5
   2-Acyl-sn-glycero-3-phosphoglycerol (n-C16:0) + H2O → Glycerophosphoglycerol + H+ + Hexadecanoate (n-C16:0)  (cytoplasm)
   Genes: HJ85_RS09485 or HJ85_RS02760 or HJ85_RS02270

142. Lysophospholipase L2 (2-acylglycerophosphoglycerol, n-C16:1), EC 3.1.1.5
   2-Acyl-sn-glycero-3-phosphoglycerol (n-C16:1) + H2O → Glycerophosphoglycerol + H+ + Hexadecenoate (n-C16:1)  (cytoplasm)
   Genes: HJ85_RS02760 or HJ85_RS09485 or HJ85_RS02270

143. Lysophospholipase L2 (2-acylglycerophosphoglycerol, n-C18:0), EC 3.1.1.5
   2-Acyl-sn-glycero-3-phosphoglycerol (n-C18:0) + H2O → Glycerophosphoglycerol + H+ + octadecanoate (n-C18:0)  (cytoplasm)
   Genes: HJ85_RS02760 or HJ85_RS09485 or HJ85_RS02270

144. Lysophospholipase L2 (2-acylglycerophosphoglycerol, n-C18:1), EC 3.1.1.5
   2-Acyl-sn-glycero-3-phosphoglycerol (n-C18:1) + H2O → Glycerophosphoglycerol + H+ + octadecenoate (n-C18:1)  (cytoplasm)
   Genes: HJ85_RS02760 or HJ85_RS09485 or HJ85_RS02270

Genes: HJ85_RS20040, HJ85_RS09550, HJ85_RS19915, HJ85_RS13795, HJ85_RS13790, HJ85_RS15270, HJ85_RS20480, HJ85_RS12830, HJ85_RS22720, HJ85_RS22725, HJ85_RS19670, HJ85_RS08460, HJ85_RS00110, HJ85_RS09370, HJ85_RS08810, HJ85_RS05465, HJ85_RS21800, HJ85_RS21015, HJ85_RS22940, HJ85_RS02270, HJ85_RS09485, HJ85_RS02760, HJ85_RS13115, HJ85_RS09930, HJ85_RS10745, HJ85_RS20690, HJ85_RS20695

Subsystem: Glycerophospholipid metabolism